Cardiolipin Biosynthesis CL(15:1(9Z)/16:0/18:0/23:1(9Z)) (PW012334)

Organism: Saccharomyces cerevisiae S288C
Source: YMDB

Proteins
Probable 1-acyl-sn-glycerol-3-phosphate acyltransferase (SLC1, YDL052C, P33333); Glycerol-3-phosphate O-acyltransferase 1 (GPT1, YBL011W, P32784); Glycerol-3-phosphate O-acyltransferase 2 (GPT2, YKR067W, P36148); Lysophospholipid acyltransferase (ALE1, YOR175C, Q08548); CDP-diacylglycerol--glycerol-3-phosphate 3-phosphatidyltransferase (PGS1, YCL004W, P25578); Phosphatidate cytidylyltransferase (CDS1, YBR029C, P38221); Cardiolipin synthase (CRD1, YDL142C, Q07560); Lipase 5 (TGL5, YOR081C, Q12043); Lipase 4 (TGL4, YKR089C, P36165); Phosphatidylglycerophosphatase GEP4, mitochondrial (GEP4, YHR100C, P38812); Taz1p (N1NWI7); Cld1p (N1P9W4); Mitochondrial distribution and morphology protein 35 (MDM35, YKL053C-A, O60200); Mitochondrial distribution and morphology protein 10 (MDM10, YAL010C, P18409); Maintenance of mitochondrial morphology protein 1 (MMM1, YLL006W, P41800); Mitochondrial distribution and morphology protein 34 (MDM34, YGL219C, P53083); Phosphatidate cytidylyltransferase, mitochondrial (TAM41, YGR046W, P53230); Protein UPS1, mitochondrial (UPS1, YLR193C, Q05776); Lysophosphatidic acid:oleoyl-CoA acyltransferase 1 (LOA1, YPR139C, Q06508); Mitochondrial distribution and morphology protein 12 (MDM12, YOL009C, Q92328)

Metabolites
Coenzyme A; Glycerol 3-phosphate; Pyrophosphate; LPA(16:0/0:0); Cytidine triphosphate; Palmityl-CoA; Dihydroxyacetone phosphate; Cytidine monophosphate; NADPH; NADP; hexadec-2-enoyl-CoA; palmitoyl-CoA; hydron; water; phosphate; PA(16:0/16:1(9Z)); CL(15:1(9Z)/16:0/18:0/23:1(9Z)); 1-MLCL(0:0/16:0/16:0/16:0); 2-MLCL(16:0/16:0/16:0/0:0); CDP-DG(15:1(9Z)/16:0); CDP-DG(18:0/23:1(9Z)); PA(15:1(9Z)/16:0); PGP(15:1(9Z)/16:0); PG(15:1(9Z)/16:0); Glycerone phosphate

Reactions of these enzymes among the pathway's metabolites
1. PA(15:1(9Z)/16:0) + Hydrogen Ion + Cytidine triphosphate => Pyrophosphate + CDP-DG(15:1(9Z)/16:0); enzyme: Phosphatidate cytidylyltransferase (CDS1), Phosphatidate cytidylyltransferase, mitochondrial (TAM41)
2. CDP-DG(15:1(9Z)/16:0) + Glycerol 3-phosphate => PGP(15:1(9Z)/16:0) + Hydrogen Ion + Cytidine monophosphate; enzyme: CDP-diacylglycerol--glycerol-3-phosphate 3-phosphatidyltransferase (PGS1)
3. PGP(15:1(9Z)/16:0) + Water => Phosphate + PG(15:1(9Z)/16:0); enzyme: Phosphatidylglycerophosphatase GEP4, mitochondrial (GEP4)
4. PG(15:1(9Z)/16:0) + CDP-DG(18:0/23:1(9Z)) => Cytidine monophosphate + Hydrogen Ion + CL(15:1(9Z)/16:0/18:0/23:1(9Z)); enzyme: Cardiolipin synthase (CRD1)
5. CL(15:1(9Z)/16:0/18:0/23:1(9Z)) => 1-MLCL(0:0/16:0/16:0/16:0); enzyme: Cld1p (N1P9W4)
6. 2-MLCL(16:0/16:0/16:0/0:0) => CL(15:1(9Z)/16:0/18:0/23:1(9Z)); enzyme: Taz1p (N1NWI7)